Starch and sucrose metabolism in Lachnospiraceae bacterium TF01-11 / [Clostridium] sp. CAG:122 (metagenomic species pangenome msp_0175)
Subsystem of Gut microbiome atlas model msp_0175, a genome-scale metabolic model of Lachnospiraceae bacterium TF01-11 / [Clostridium] sp. CAG:122 (metagenomic species pangenome msp_0175). It holds 20 reactions.
The model file names no subsystems; reactions are grouped by the subsystem or pathway that their identifiers have in BiGG, VMH, KEGG or MetaCyc, so a group may be only a fragment of its pathway.

1. beta-D-Glucoside glucohydrolase, EC 3.2.1.21
   H2O + CELB → 2 beta-D-Glucose  (cytosol)

2. 1,4-beta-D-Glucan glucohydrolase, EC 3.2.1.74, 3.2.1.21
   H2O + CELB → 2 D-Glucose  (cytosol)

3. Cellobiose:orthophosphate alpha-D-glucosyltransferase, EC 2.4.1.20
   Phosphate + H+ + CELB ⇌ D-Glucose + Glucose-1-phosphate  (cytosol)

4. Amylomaltase (maltotriose), EC 2.4.1.25
   Maltose + Amylotriose ⇌ D-Glucose + Maltotetraose  (cytosol)

5. Amylomaltase (maltotetraose), EC 2.4.1.25
   Maltose + Maltotetraose ⇌ D-Glucose + Maltopentaose  (cytosol)

6. Amylomaltase (maltopentaose), EC 2.4.1.25
   Maltose + Maltopentaose ⇌ D-Glucose + Maltohexaose  (cytosol)

7. Sucrose:orthophosphate alpha-D-glucosyltransferase, EC 2.4.1.7
   Phosphate + H+ + Sucrose ⇌ D-Fructose + Glucose-1-phosphate  (cytosol)

8. ATP:alpha-D-glucose-1-phosphate adenyltransferase, EC 2.7.7.27
   ATP + Glucose-1-phosphate ⇌ PPi + ADPglucose  (cytosol)

9. CTP:D-glucose-1-phosphate cytidylyltransferase, EC 2.7.7.33
   CTP + Glucose-1-phosphate ⇌ PPi + CDP-glucose  (cytosol)

10. 1,4-alpha-D-Glucan:orthophosphate alpha-D-glucosyltransferase, EC 2.4.1.1
   Phosphate + H+ + Starch ⇌ Glucose-1-phosphate + Amylose  (cytosol)

11. UDP-D-glucuronate carboxy-lyase, EC 4.1.1.35
   H+ + UDPglucuronate ⇌ CO2 + UDP-xylose  (cytosol)

12. beta-D-Glucose 1-phosphate 1,6-phosphomutase, EC 5.4.2.6
   beta-D-Glucose 1-phosphate ⇌ beta-D-Glucose 6-phosphate  (cytosol)

13. Protein-N(pai)-phosphohistidine:sugar N(pai)-phosphotransferase, EC 2.7.1.69
   H+ + Sucrose + Protein N-pros-phosphohistidine → 6-Phosphosucrose + Protein histidine  (cytosol)

14. Sucrose 6-phosphate fructohydrolase, EC 3.2.1.26
   H2O + 6-Phosphosucrose → D-glucose-6-phosphate + D-Fructose  (cytosol)

15. Dextrin 6-alpha-D-glucanohydrolase, EC 3.2.1.33
   H2O + Starch → D-Glucose + Amylose  (cytosol)

16. Cyclomaltodextrin dextrin-hydrolase (decyclizing), EC 3.2.1.54
   H2O + Cyclomaltodextrin → Maltodextrin  (cytosol)

17. D-Glucoside glucohydrolase, EC 3.2.1.21
   H2O + D-Glucoside → D-Glucose + ROH  (cytosol)

18. 1,4-alpha-D-Glucan maltohydrolase, EC 3.2.1.2
   Starch → 4 D-Glucose + Maltose  (cytosol)

19. alpha-D-Glucoside glucohydrolase, EC 3.2.1.20
   H2O + Maltose → 2 D-Glucose  (cytosol)

20. Maltose alpha-D-glucosylmutase, EC 5.4.99.16
   Maltose ⇌ TRHL  (cytosol)